A KEGG organism pathway
Organism: Pseudorhodoplanes sinuspersici (Prokaryotes > Bacteria > Alphaproteobacteria > Pseudorhodoplanes) (part 1 of 9)
Genes are placed on KEGG's reference pathway by orthology. The organism may not use every step.

Reaction sequence 1:
1. Acetyl-[acyl-carrier protein] + Malonyl-[acyl-carrier protein] <=> Acetoacetyl-[acp]. Acetyl-[acyl-carrier protein] + Malonyl-[acyl-carrier protein] <=> Acetoacetyl-[acp] + CO2 + Acyl-carrier protein (R04355, EC 2.3.1.179, 2.3.1.41). Catalysed by 3-oxoacyl-[acyl-carrier-protein] synthase I: CAK95_09095; 3-oxoacyl-[acyl-carrier-protein] synthase II: CAK95_20135, CAK95_20140, CAK95_25850.
2. Acetoacetyl-[acp] <=> (3R)-3-Hydroxybutanoyl-[acyl-carrier protein]. (3R)-3-Hydroxybutanoyl-[acyl-carrier protein] + NADP+ <=> Acetoacetyl-[acp] + NADPH + H+ (R04533, EC 1.1.1.100). Catalysed by 3-oxoacyl-[acyl-carrier protein] reductase: CAK95_01565, CAK95_05190, CAK95_09925, CAK95_17065, CAK95_17930, CAK95_25860, CAK95_28230, CAK95_28320.
3. (3R)-3-Hydroxybutanoyl-[acyl-carrier protein] <=> But-2-enoyl-[acyl-carrier protein]. (3R)-3-Hydroxybutanoyl-[acyl-carrier protein] <=> But-2-enoyl-[acyl-carrier protein] + H2O (R04428, EC 4.2.1.59). Catalysed by 3-hydroxyacyl-[acyl-carrier protein] dehydratase / trans-2-decenoyl-[acyl-carrier protein] isomerase: CAK95_09090; 3-hydroxyacyl-[acyl-carrier-protein] dehydratase: CAK95_20145, CAK95_22970.
4. But-2-enoyl-[acyl-carrier protein] <=> Butyryl-[acp]. Butyryl-[acp] + NAD+ <=> But-2-enoyl-[acyl-carrier protein] + NADH + H+ (R04429, EC 1.3.1.9). Catalysed by enoyl-[acyl-carrier protein] reductase I: CAK95_09105, CAK95_15865. Alternatively: Butyryl-[acp] + NADP+ <=> But-2-enoyl-[acyl-carrier protein] + NADPH + H+ (R04430, EC 1.3.1.10). Catalysed by enoyl-[acyl-carrier protein] reductase I: CAK95_09105, CAK95_15865.
5. Butyryl-[acp] + Malonyl-[acyl-carrier protein] <=> 3-Oxohexanoyl-[acp]. Butyryl-[acp] + Malonyl-[acyl-carrier protein] <=> 3-Oxohexanoyl-[acp] + CO2 + Acyl-carrier protein (R04952, EC 2.3.1.179, 2.3.1.41). Catalysed by 3-oxoacyl-[acyl-carrier-protein] synthase I: CAK95_09095; 3-oxoacyl-[acyl-carrier-protein] synthase II: CAK95_20135, CAK95_20140, CAK95_25850.
6. 3-Oxohexanoyl-[acp] <=> (3R)-3-Hydroxyhexanoyl-[acyl-carrier protein]. (3R)-3-Hydroxyhexanoyl-[acyl-carrier protein] + NADP+ <=> 3-Oxohexanoyl-[acp] + NADPH + H+ (R04953, EC 1.1.1.100). Catalysed by 3-oxoacyl-[acyl-carrier protein] reductase: CAK95_01565, CAK95_05190, CAK95_09925, CAK95_17065, CAK95_17930, CAK95_25860, CAK95_28230, CAK95_28320.
7. (3R)-3-Hydroxyhexanoyl-[acyl-carrier protein] <=> trans-Hex-2-enoyl-[acp]. (3R)-3-Hydroxyhexanoyl-[acyl-carrier protein] <=> trans-Hex-2-enoyl-[acp] + H2O (R04954, EC 4.2.1.59). Catalysed by 3-hydroxyacyl-[acyl-carrier protein] dehydratase / trans-2-decenoyl-[acyl-carrier protein] isomerase: CAK95_09090; 3-hydroxyacyl-[acyl-carrier-protein] dehydratase: CAK95_20145, CAK95_22970.
8. trans-Hex-2-enoyl-[acp] <=> Hexanoyl-[acp]. Hexanoyl-[acp] + NAD+ <=> trans-Hex-2-enoyl-[acp] + NADH + H+ (R04955, EC 1.3.1.9). Catalysed by enoyl-[acyl-carrier protein] reductase I: CAK95_09105, CAK95_15865. Alternatively: Hexanoyl-[acp] + NADP+ <=> trans-Hex-2-enoyl-[acp] + NADPH + H+ (R04956, EC 1.3.1.10). Catalysed by enoyl-[acyl-carrier protein] reductase I: CAK95_09105, CAK95_15865.
9. Hexanoyl-[acp] + Malonyl-[acyl-carrier protein] <=> 3-Oxooctanoyl-[acp]. Hexanoyl-[acp] + Malonyl-[acyl-carrier protein] <=> 3-Oxooctanoyl-[acp] + CO2 + Acyl-carrier protein (R04957, EC 2.3.1.179, 2.3.1.41). Catalysed by 3-oxoacyl-[acyl-carrier-protein] synthase I: CAK95_09095; 3-oxoacyl-[acyl-carrier-protein] synthase II: CAK95_20135, CAK95_20140, CAK95_25850.
10. 3-Oxooctanoyl-[acp] <=> (3R)-3-Hydroxyoctanoyl-[acyl-carrier protein]. (3R)-3-Hydroxyoctanoyl-[acyl-carrier protein] + NADP+ <=> 3-Oxooctanoyl-[acp] + NADPH + H+ (R04536, EC 1.1.1.100). Catalysed by 3-oxoacyl-[acyl-carrier protein] reductase: CAK95_01565, CAK95_05190, CAK95_09925, CAK95_17065, CAK95_17930, CAK95_25860, CAK95_28230, CAK95_28320.
11. (3R)-3-Hydroxyoctanoyl-[acyl-carrier protein] <=> trans-Oct-2-enoyl-[acp]. (3R)-3-Hydroxyoctanoyl-[acyl-carrier protein] <=> trans-Oct-2-enoyl-[acp] + H2O (R04537, EC 4.2.1.59). Catalysed by 3-hydroxyacyl-[acyl-carrier protein] dehydratase / trans-2-decenoyl-[acyl-carrier protein] isomerase: CAK95_09090; 3-hydroxyacyl-[acyl-carrier-protein] dehydratase: CAK95_20145, CAK95_22970.
12. trans-Oct-2-enoyl-[acp] <=> Octanoyl-[acp]. Octanoyl-[acp] + NAD+ <=> trans-Oct-2-enoyl-[acp] + NADH + H+ (R04958, EC 1.3.1.9). Catalysed by enoyl-[acyl-carrier protein] reductase I: CAK95_09105, CAK95_15865. Alternatively: Octanoyl-[acp] + NADP+ <=> trans-Oct-2-enoyl-[acp] + NADPH + H+ (R04959, EC 1.3.1.10). Catalysed by enoyl-[acyl-carrier protein] reductase I: CAK95_09105, CAK95_15865.
13. Octanoyl-[acp] + Malonyl-[acyl-carrier protein] <=> 3-Oxodecanoyl-[acp]. Octanoyl-[acp] + Malonyl-[acyl-carrier protein] <=> 3-Oxodecanoyl-[acp] + CO2 + Acyl-carrier protein (R04960, EC 2.3.1.179, 2.3.1.41). Catalysed by 3-oxoacyl-[acyl-carrier-protein] synthase I: CAK95_09095; 3-oxoacyl-[acyl-carrier-protein] synthase II: CAK95_20135, CAK95_20140, CAK95_25850.
14. 3-Oxodecanoyl-[acp] <=> (3R)-3-Hydroxydecanoyl-[acyl-carrier protein]. (3R)-3-Hydroxydecanoyl-[acyl-carrier protein] + NADP+ <=> 3-Oxodecanoyl-[acp] + NADPH (R04534, EC 1.1.1.100). Catalysed by 3-oxoacyl-[acyl-carrier protein] reductase: CAK95_01565, CAK95_05190, CAK95_09925, CAK95_17065, CAK95_17930, CAK95_25860, CAK95_28230, CAK95_28320.
15. (3R)-3-Hydroxydecanoyl-[acyl-carrier protein] <=> trans-Dec-2-enoyl-[acp]. (3R)-3-Hydroxydecanoyl-[acyl-carrier protein] <=> trans-Dec-2-enoyl-[acp] + H2O (R04535, EC 4.2.1.59). Catalysed by 3-hydroxyacyl-[acyl-carrier protein] dehydratase / trans-2-decenoyl-[acyl-carrier protein] isomerase: CAK95_09090; 3-hydroxyacyl-[acyl-carrier-protein] dehydratase: CAK95_20145, CAK95_22970.
16. trans-Dec-2-enoyl-[acp] <=> Decanoyl-[acp]. Decanoyl-[acp] + NAD+ <=> trans-Dec-2-enoyl-[acp] + NADH + H+ (R04961, EC 1.3.1.9). Catalysed by enoyl-[acyl-carrier protein] reductase I: CAK95_09105, CAK95_15865. Alternatively: Decanoyl-[acp] + NADP+ <=> trans-Dec-2-enoyl-[acp] + NADPH + H+ (R04962, EC 1.3.1.10). Catalysed by enoyl-[acyl-carrier protein] reductase I: CAK95_09105, CAK95_15865.
17. Decanoyl-[acp] + Malonyl-[acyl-carrier protein] <=> 3-Oxododecanoyl-[acp]. Decanoyl-[acp] + Malonyl-[acyl-carrier protein] <=> 3-Oxododecanoyl-[acp] + CO2 + Acyl-carrier protein (R04963, EC 2.3.1.179, 2.3.1.41). Catalysed by 3-oxoacyl-[acyl-carrier-protein] synthase I: CAK95_09095; 3-oxoacyl-[acyl-carrier-protein] synthase II: CAK95_20135, CAK95_20140, CAK95_25850.
18. 3-Oxododecanoyl-[acp] <=> (3R)-3-Hydroxydodecanoyl-[acyl-carrier protein]. (3R)-3-Hydroxydodecanoyl-[acyl-carrier protein] + NADP+ <=> 3-Oxododecanoyl-[acp] + NADPH + H+ (R04964, EC 1.1.1.100). Catalysed by 3-oxoacyl-[acyl-carrier protein] reductase: CAK95_01565, CAK95_05190, CAK95_09925, CAK95_17065, CAK95_17930, CAK95_25860, CAK95_28230, CAK95_28320.
19. (3R)-3-Hydroxydodecanoyl-[acyl-carrier protein] <=> trans-Dodec-2-enoyl-[acp]. (3R)-3-Hydroxydodecanoyl-[acyl-carrier protein] <=> trans-Dodec-2-enoyl-[acp] + H2O (R04965, EC 4.2.1.59). Catalysed by 3-hydroxyacyl-[acyl-carrier protein] dehydratase / trans-2-decenoyl-[acyl-carrier protein] isomerase: CAK95_09090; 3-hydroxyacyl-[acyl-carrier-protein] dehydratase: CAK95_20145, CAK95_22970.
20. trans-Dodec-2-enoyl-[acp] <=> Dodecanoyl-[acyl-carrier protein]. Dodecanoyl-[acyl-carrier protein] + NAD+ <=> trans-Dodec-2-enoyl-[acp] + NADH + H+ (R04724, EC 1.3.1.9). Catalysed by enoyl-[acyl-carrier protein] reductase I: CAK95_09105, CAK95_15865. Alternatively: Dodecanoyl-[acyl-carrier protein] + NADP+ <=> trans-Dodec-2-enoyl-[acp] + NADPH + H+ (R04725, EC 1.3.1.10). Catalysed by enoyl-[acyl-carrier protein] reductase I: CAK95_09105, CAK95_15865.
21. Dodecanoyl-[acyl-carrier protein] + Malonyl-[acyl-carrier protein] <=> 3-Oxotetradecanoyl-[acp]. Dodecanoyl-[acyl-carrier protein] + Malonyl-[acyl-carrier protein] <=> 3-Oxotetradecanoyl-[acp] + CO2 + Acyl-carrier protein (R04726, EC 2.3.1.179, 2.3.1.41). Catalysed by 3-oxoacyl-[acyl-carrier-protein] synthase I: CAK95_09095; 3-oxoacyl-[acyl-carrier-protein] synthase II: CAK95_20135, CAK95_20140, CAK95_25850.
22. 3-Oxotetradecanoyl-[acp] <=> (3R)-3-Hydroxytetradecanoyl-[acyl-carrier protein]. (3R)-3-Hydroxytetradecanoyl-[acyl-carrier protein] + NADP+ <=> 3-Oxotetradecanoyl-[acp] + NADPH + H+ (R04566, EC 1.1.1.100). Catalysed by 3-oxoacyl-[acyl-carrier protein] reductase: CAK95_01565, CAK95_05190, CAK95_09925, CAK95_17065, CAK95_17930, CAK95_25860, CAK95_28230, CAK95_28320.
23. (3R)-3-Hydroxytetradecanoyl-[acyl-carrier protein] <=> trans-Tetradec-2-enoyl-[acp]. (3R)-3-Hydroxytetradecanoyl-[acyl-carrier protein] <=> trans-Tetradec-2-enoyl-[acp] + H2O (R04568, EC 4.2.1.59). Catalysed by 3-hydroxyacyl-[acyl-carrier protein] dehydratase / trans-2-decenoyl-[acyl-carrier protein] isomerase: CAK95_09090; 3-hydroxyacyl-[acyl-carrier-protein] dehydratase: CAK95_20145, CAK95_22970.
24. trans-Tetradec-2-enoyl-[acp] <=> Tetradecanoyl-[acp]. Tetradecanoyl-[acp] + NAD+ <=> trans-Tetradec-2-enoyl-[acp] + NADH + H+ (R04966, EC 1.3.1.9). Catalysed by enoyl-[acyl-carrier protein] reductase I: CAK95_09105, CAK95_15865. Alternatively: Tetradecanoyl-[acp] + NADP+ <=> trans-Tetradec-2-enoyl-[acp] + NADPH + H+ (R04967, EC 1.3.1.10). Catalysed by enoyl-[acyl-carrier protein] reductase I: CAK95_09105, CAK95_15865.
25. Tetradecanoyl-[acp] + Malonyl-[acyl-carrier protein] <=> 3-Oxohexadecanoyl-[acp]. Tetradecanoyl-[acp] + Malonyl-[acyl-carrier protein] <=> 3-Oxohexadecanoyl-[acp] + CO2 + Acyl-carrier protein (R04968, EC 2.3.1.179, 2.3.1.41). Catalysed by 3-oxoacyl-[acyl-carrier-protein] synthase I: CAK95_09095; 3-oxoacyl-[acyl-carrier-protein] synthase II: CAK95_20135, CAK95_20140, CAK95_25850.
26. 3-Oxohexadecanoyl-[acp] <=> (3R)-3-Hydroxypalmitoyl-[acyl-carrier protein]. (3R)-3-Hydroxypalmitoyl-[acyl-carrier protein] + NADP+ <=> 3-Oxohexadecanoyl-[acp] + NADPH + H+ (R04543, EC 1.1.1.100). Catalysed by 3-oxoacyl-[acyl-carrier protein] reductase: CAK95_01565, CAK95_05190, CAK95_09925, CAK95_17065, CAK95_17930, CAK95_25860, CAK95_28230, CAK95_28320.
27. (3R)-3-Hydroxypalmitoyl-[acyl-carrier protein] <=> trans-Hexadec-2-enoyl-[acp]. (3R)-3-Hydroxypalmitoyl-[acyl-carrier protein] <=> trans-Hexadec-2-enoyl-[acp] + H2O (R04544, EC 4.2.1.59). Catalysed by 3-hydroxyacyl-[acyl-carrier protein] dehydratase / trans-2-decenoyl-[acyl-carrier protein] isomerase: CAK95_09090; 3-hydroxyacyl-[acyl-carrier-protein] dehydratase: CAK95_20145, CAK95_22970.
28. trans-Hexadec-2-enoyl-[acp] <=> Hexadecanoyl-[acp]. Hexadecanoyl-[acp] + NAD+ <=> trans-Hexadec-2-enoyl-[acp] + NADH + H+ (R04969, EC 1.3.1.9). Catalysed by enoyl-[acyl-carrier protein] reductase I: CAK95_09105, CAK95_15865. Alternatively: Hexadecanoyl-[acp] + NADP+ <=> trans-Hexadec-2-enoyl-[acp] + NADPH + H+ (R04970, EC 1.3.1.10). Catalysed by enoyl-[acyl-carrier protein] reductase I: CAK95_09105, CAK95_15865.

Reaction sequence 2:
1. Acetyl-CoA + Oxaloacetate <=> Citrate. Citrate + CoA <=> Acetyl-CoA + H2O + Oxaloacetate (R00351, EC 2.3.3.1). Catalysed by citrate synthase: CAK95_07145, CAK95_23010.
2. Citrate <=> Isocitrate. Citrate <=> cis-Aconitate + H2O (R01325, EC 4.2.1.3). Catalysed by aconitate hydratase: CAK95_07545. Then: Isocitrate <=> cis-Aconitate + H2O (R01900, EC 4.2.1.3). Catalysed by aconitate hydratase: CAK95_07545. Alternatively: Citrate <=> Isocitrate (R01324, EC 4.2.1.3). Catalysed by aconitate hydratase: CAK95_07545.
3. Isocitrate <=> 2-Oxoglutarate. Isocitrate + NADP+ <=> Oxalosuccinate + NADPH + H+ (R01899, EC 1.1.1.42). Catalysed by isocitrate dehydrogenase: CAK95_26515, CAK95_26535. Then: Oxalosuccinate <=> 2-Oxoglutarate + CO2 (R00268, EC 1.1.1.42). Catalysed by isocitrate dehydrogenase: CAK95_26515, CAK95_26535. Alternatively: Isocitrate + NADP+ <=> 2-Oxoglutarate + CO2 + NADPH + H+ (R00267, EC 1.1.1.42). Catalysed by isocitrate dehydrogenase: CAK95_26515, CAK95_26535.
4. 2-Oxoglutarate + Enzyme N6-(lipoyl)lysine => [Dihydrolipoyllysine-residue succinyltransferase] S-succinyldihydrolipoyllysine. 2-Oxoglutarate + Thiamin diphosphate <=> 3-Carboxy-1-hydroxypropyl-ThPP + CO2 (R00621, EC 1.2.4.2). Catalysed by 2-oxoglutarate dehydrogenase E1 component: CAK95_07460. Then: 3-Carboxy-1-hydroxypropyl-ThPP + Enzyme N6-(lipoyl)lysine <=> [Dihydrolipoyllysine-residue succinyltransferase] S-succinyldihydrolipoyllysine + Thiamin diphosphate (R03316, EC 1.2.4.2). Catalysed by 2-oxoglutarate dehydrogenase E1 component: CAK95_07460. Alternatively: 2-Oxoglutarate + Enzyme N6-(lipoyl)lysine <=> [Dihydrolipoyllysine-residue succinyltransferase] S-succinyldihydrolipoyllysine + CO2 (R01700, EC 1.2.4.2). Catalysed by 2-oxoglutarate dehydrogenase E1 component: CAK95_07460.
5. [Dihydrolipoyllysine-residue succinyltransferase] S-succinyldihydrolipoyllysine => Succinyl-CoA + Enzyme N6-(dihydrolipoyl)lysine. Succinyl-CoA + Enzyme N6-(dihydrolipoyl)lysine <=> CoA + [Dihydrolipoyllysine-residue succinyltransferase] S-succinyldihydrolipoyllysine (R02570, EC 2.3.1.61). Catalysed by 2-oxoglutarate dehydrogenase E2 component (dihydrolipoamide succinyltransferase): CAK95_07455.
6. Enzyme N6-(dihydrolipoyl)lysine <=> Enzyme N6-(lipoyl)lysine. Enzyme N6-(dihydrolipoyl)lysine + NAD+ <=> Enzyme N6-(lipoyl)lysine + NADH + H+ (R07618, EC 1.8.1.4). Catalysed by dihydrolipoyl dehydrogenase: CAK95_07450, CAK95_23155.
Alternative to steps 4-5: 2-Oxoglutarate <=> Succinyl-CoA. 2 Reduced ferredoxin + Succinyl-CoA + CO2 + 2 H+ <=> 2 Oxidized ferredoxin + 2-Oxoglutarate + CoA (R01197, EC 1.2.7.11, 1.2.7.3). Catalysed by 2-oxoglutarate/2-oxoacid ferredoxin oxidoreductase subunit alpha: CAK95_21470; 2-oxoglutarate/2-oxoacid ferredoxin oxidoreductase subunit beta: CAK95_21465.
7. Succinyl-CoA <=> Succinate. ATP + Succinate + CoA <=> ADP + Orthophosphate + Succinyl-CoA (R00405, EC 6.2.1.5). Catalysed by succinyl-CoA synthetase alpha subunit: CAK95_07465, CAK95_09375; succinyl-CoA synthetase beta subunit: CAK95_07475, CAK95_09380.
8. Succinate <=> Fumarate. Quinone + Succinate <=> Hydroquinone + Fumarate (R02164, EC 1.3.5.1). Catalysed by succinate dehydrogenase flavoprotein subunit: CAK95_07825, CAK95_26700; succinate dehydrogenase iron-sulfur subunit: CAK95_07835, CAK95_26695; succinate dehydrogenase cytochrome b subunit: CAK95_07815; succinate dehydrogenase membrane anchor subunit: CAK95_07820.
9. Fumarate <=> (S)-Malate. (S)-Malate <=> Fumarate + H2O (R01082, EC 4.2.1.2). Catalysed by fumarate hydratase, class I: CAK95_18400; fumarate hydratase, class II: CAK95_14550.
10. (S)-Malate <=> Oxaloacetate. (S)-Malate + NAD+ <=> Oxaloacetate + NADH + H+ (R00342, EC 1.1.1.37). Catalysed by malate dehydrogenase: CAK95_07480.

Reaction sequence 3 (genes listed for only part of it):
1. GTP <=> Formamidopyrimidine nucleoside triphosphate. GTP + H2O <=> Formamidopyrimidine nucleoside triphosphate (R00428, EC 3.5.4.16). Catalysed by GTP cyclohydrolase IA: CAK95_20800.
2. Formamidopyrimidine nucleoside triphosphate <=> 2,5-Diaminopyrimidine nucleoside triphosphate. Formamidopyrimidine nucleoside triphosphate + H2O <=> 2,5-Diaminopyrimidine nucleoside triphosphate + Formate (R05046, EC 3.5.4.16). Catalysed by GTP cyclohydrolase IA: CAK95_20800.
3. 2,5-Diaminopyrimidine nucleoside triphosphate <=> 2,5-Diamino-6-(5'-triphosphoryl-3',4'-trihydroxy-2'-oxopentyl)-amino-4-oxopyrimidine (R05048, EC 3.5.4.16). Catalysed by GTP cyclohydrolase IA: CAK95_20800.
4. 2,5-Diamino-6-(5'-triphosphoryl-3',4'-trihydroxy-2'-oxopentyl)-amino-4-oxopyrimidine <=> 7,8-Dihydroneopterin 3'-triphosphate. 7,8-Dihydroneopterin 3'-triphosphate + H2O <=> 2,5-Diamino-6-(5'-triphosphoryl-3',4'-trihydroxy-2'-oxopentyl)-amino-4-oxopyrimidine (R04639, EC 3.5.4.16). Catalysed by GTP cyclohydrolase IA: CAK95_20800.
5. 7,8-Dihydroneopterin 3'-triphosphate <=> Dihydroneopterin phosphate. Reaction R04638. No gene is listed for this step.
6. Dihydroneopterin phosphate <=> 7,8-Dihydroneopterin. Reaction R04621. No gene is listed for this step.
Alternative to steps 5-6: 7,8-Dihydroneopterin 3'-triphosphate <=> 7,8-Dihydroneopterin. 7,8-Dihydroneopterin 3'-triphosphate + 3 H2O <=> 7,8-Dihydroneopterin + 3 Orthophosphate (R04620, EC 3.1.3.1). Catalysed by alkaline phosphatase: CAK95_07925; alkaline phosphatase D: CAK95_07930.
7. 7,8-Dihydroneopterin <=> 6-(Hydroxymethyl)-7,8-dihydropterin. 7,8-Dihydroneopterin <=> Glycolaldehyde + 6-(Hydroxymethyl)-7,8-dihydropterin (R03504, EC 4.1.2.25). Catalysed by 7,8-dihydroneopterin aldolase/epimerase/oxygenase: CAK95_18730.
8. 6-(Hydroxymethyl)-7,8-dihydropterin <=> 6-Hydroxymethyl-7,8-dihydropterin diphosphate. ATP + 6-(Hydroxymethyl)-7,8-dihydropterin <=> AMP + 6-Hydroxymethyl-7,8-dihydropterin diphosphate (R03503, EC 2.7.6.3). Catalysed by 2-amino-4-hydroxy-6-hydroxymethyldihydropteridine diphosphokinase: CAK95_18725.
9. From the product of step 7: 6-(Hydroxymethyl)-7,8-dihydropterin <=> Dihydropteroate. 6-(Hydroxymethyl)-7,8-dihydropterin + 4-Aminobenzoate <=> Dihydropteroate + H2O (R03066, EC 2.5.1.15). Catalysed by dihydropteroate synthase: CAK95_18735.
10. From the product of step 8: 6-Hydroxymethyl-7,8-dihydropterin diphosphate <=> Dihydropteroate. 6-Hydroxymethyl-7,8-dihydropterin diphosphate + 4-Aminobenzoate <=> Diphosphate + Dihydropteroate (R03067, EC 2.5.1.15). Catalysed by dihydropteroate synthase: CAK95_18735.
11. Dihydropteroate <=> Dihydrofolate. ATP + Dihydropteroate + L-Glutamate <=> ADP + Orthophosphate + Dihydrofolate (R02237, EC 6.3.2.12, 6.3.2.17). Catalysed by dihydrofolate synthase / folylpolyglutamate synthase: CAK95_10975.
12. Dihydrofolate <=> Tetrahydrofolate. Tetrahydrofolate + NAD+ <=> Dihydrofolate + NADH + H+ (R00936, EC 1.5.1.3). Catalysed by dihydrofolate reductase: CAK95_14595. Alternatively: Tetrahydrofolate + NADP+ <=> Dihydrofolate + NADPH + H+ (R00939, EC 1.5.1.3). Catalysed by dihydrofolate reductase: CAK95_14595.

Reaction sequence 4:
1. Pyruvate <=> (S)-2-Acetolactate. (S)-2-Acetolactate + CO2 <=> 2 Pyruvate (R00226, EC 2.2.1.6). Catalysed by acetolactate synthase I/II/III large subunit: CAK95_00790, CAK95_03885, CAK95_06225, CAK95_14660, CAK95_17670, CAK95_25655; acetolactate synthase I/III small subunit: CAK95_14665.
2. (S)-2-Acetolactate <=> 3-Hydroxy-3-methyl-2-oxobutanoic acid (R05071, EC 1.1.1.86). Catalysed by ketol-acid reductoisomerase: CAK95_14700.
3. 3-Hydroxy-3-methyl-2-oxobutanoic acid => (R)-2,3-Dihydroxy-3-methylbutanoate. (R)-2,3-Dihydroxy-3-methylbutanoate + NADP+ <=> 3-Hydroxy-3-methyl-2-oxobutanoic acid + NADPH + H+ (R04440, EC 1.1.1.86). Catalysed by ketol-acid reductoisomerase: CAK95_14700.
Alternative to steps 2-3: (S)-2-Acetolactate => (R)-2,3-Dihydroxy-3-methylbutanoate. (R)-2,3-Dihydroxy-3-methylbutanoate + NADP+ <=> (S)-2-Acetolactate + NADPH + H+ (R04439, EC 1.1.1.86). Catalysed by ketol-acid reductoisomerase: CAK95_14700.
4. (R)-2,3-Dihydroxy-3-methylbutanoate <=> 3-Methyl-2-oxobutanoic acid. (R)-2,3-Dihydroxy-3-methylbutanoate <=> 3-Methyl-2-oxobutanoic acid + H2O (R04441, EC 4.2.1.9). Catalysed by dihydroxy-acid dehydratase: CAK95_01860, CAK95_23990.
5. 3-Methyl-2-oxobutanoic acid <=> L-Valine. L-Valine + 2-Oxoglutarate <=> 3-Methyl-2-oxobutanoic acid + L-Glutamate (R01214, EC 2.6.1.42). Catalysed by branched-chain amino acid aminotransferase: CAK95_01650.
6. New starting compound: 2-Oxobutanoate <=> (S)-2-Aceto-2-hydroxybutanoate. Pyruvate + 2-Oxobutanoate <=> (S)-2-Aceto-2-hydroxybutanoate + CO2 (R08648, EC 2.2.1.6). Catalysed by acetolactate synthase I/II/III large subunit: CAK95_00790, CAK95_03885, CAK95_06225, CAK95_14660, CAK95_17670, CAK95_25655; acetolactate synthase I/III small subunit: CAK95_14665.
7. (S)-2-Aceto-2-hydroxybutanoate <=> (R)-3-Hydroxy-3-methyl-2-oxopentanoate (R05069, EC 1.1.1.86). Catalysed by ketol-acid reductoisomerase: CAK95_14700.
8. (R)-3-Hydroxy-3-methyl-2-oxopentanoate => (R)-2,3-Dihydroxy-3-methylpentanoate. (R)-2,3-Dihydroxy-3-methylpentanoate + NADP+ <=> (R)-3-Hydroxy-3-methyl-2-oxopentanoate + NADPH + H+ (R05068, EC 1.1.1.86). Catalysed by ketol-acid reductoisomerase: CAK95_14700.
9. (R)-2,3-Dihydroxy-3-methylpentanoate <=> (S)-3-Methyl-2-oxopentanoic acid. (R)-2,3-Dihydroxy-3-methylpentanoate <=> (S)-3-Methyl-2-oxopentanoic acid + H2O (R05070, EC 4.2.1.9). Catalysed by dihydroxy-acid dehydratase: CAK95_01860, CAK95_23990.
10. (S)-3-Methyl-2-oxopentanoic acid <=> L-Isoleucine. L-Isoleucine + 2-Oxoglutarate <=> (S)-3-Methyl-2-oxopentanoic acid + L-Glutamate (R02199, EC 2.6.1.42). Catalysed by branched-chain amino acid aminotransferase: CAK95_01650.

Reaction sequence 5:
1. 5-Phospho-alpha-D-ribose 1-diphosphate + L-Glutamine <=> 5-Phosphoribosylamine. 5-Phosphoribosylamine + Diphosphate + L-Glutamate <=> L-Glutamine + 5-Phospho-alpha-D-ribose 1-diphosphate + H2O (R01072, EC 2.4.2.14). Catalysed by amidophosphoribosyltransferase: CAK95_25925.
2. 5-Phosphoribosylamine <=> 5'-Phosphoribosylglycinamide. ATP + 5-Phosphoribosylamine + Glycine <=> ADP + Orthophosphate + 5'-Phosphoribosylglycinamide (R04144, EC 6.3.4.13). Catalysed by phosphoribosylamine---glycine ligase: CAK95_13360.
3. 5'-Phosphoribosylglycinamide <=> 5'-Phosphoribosyl-N-formylglycinamide. 10-Formyltetrahydrofolate + 5'-Phosphoribosylglycinamide <=> Tetrahydrofolate + 5'-Phosphoribosyl-N-formylglycinamide (R04325, EC 2.1.2.2). Catalysed by phosphoribosylglycinamide formyltransferase 1: CAK95_25715.
4. 5'-Phosphoribosyl-N-formylglycinamide <=> 2-(Formamido)-N1-(5'-phosphoribosyl)acetamidine. ATP + 5'-Phosphoribosyl-N-formylglycinamide + L-Glutamine + H2O <=> ADP + Orthophosphate + 2-(Formamido)-N1-(5'-phosphoribosyl)acetamidine + L-Glutamate (R04463, EC 6.3.5.3). Catalysed by phosphoribosylformylglycinamidine synthase subunit PurS: CAK95_26485; phosphoribosylformylglycinamidine synthase subunit PurQ / glutaminase: CAK95_26475; phosphoribosylformylglycinamidine synthase subunit PurL: CAK95_26465.
5. 2-(Formamido)-N1-(5'-phosphoribosyl)acetamidine <=> Aminoimidazole ribotide. ATP + 2-(Formamido)-N1-(5'-phosphoribosyl)acetamidine <=> ADP + Orthophosphate + Aminoimidazole ribotide (R04208, EC 6.3.3.1). Catalysed by phosphoribosylformylglycinamidine cyclo-ligase: CAK95_25710.
6. Aminoimidazole ribotide <=> 5-Carboxyamino-1-(5-phospho-D-ribosyl)imidazole. ATP + Aminoimidazole ribotide + HCO3- <=> ADP + Orthophosphate + 5-Carboxyamino-1-(5-phospho-D-ribosyl)imidazole (R07404, EC 6.3.4.18). Catalysed by 5-(carboxyamino)imidazole ribonucleotide synthase: CAK95_04365.
7. 5-Carboxyamino-1-(5-phospho-D-ribosyl)imidazole <=> 1-(5-Phospho-D-ribosyl)-5-amino-4-imidazolecarboxylate (R07405, EC 5.4.99.18). Catalysed by 5-(carboxyamino)imidazole ribonucleotide mutase: CAK95_04360.
8. 1-(5-Phospho-D-ribosyl)-5-amino-4-imidazolecarboxylate <=> 1-(5'-Phosphoribosyl)-5-amino-4-(N-succinocarboxamide)-imidazole. ATP + 1-(5-Phospho-D-ribosyl)-5-amino-4-imidazolecarboxylate + L-Aspartate <=> ADP + Orthophosphate + 1-(5'-Phosphoribosyl)-5-amino-4-(N-succinocarboxamide)-imidazole (R04591, EC 6.3.2.6). Catalysed by phosphoribosylaminoimidazole-succinocarboxamide synthase: CAK95_26490.
9. 1-(5'-Phosphoribosyl)-5-amino-4-(N-succinocarboxamide)-imidazole <=> 1-(5'-Phosphoribosyl)-5-amino-4-imidazolecarboxamide. 1-(5'-Phosphoribosyl)-5-amino-4-(N-succinocarboxamide)-imidazole <=> Fumarate + 1-(5'-Phosphoribosyl)-5-amino-4-imidazolecarboxamide (R04559, EC 4.3.2.2). Catalysed by adenylosuccinate lyase: CAK95_20190.
10. 1-(5'-Phosphoribosyl)-5-amino-4-imidazolecarboxamide <=> 1-(5'-Phosphoribosyl)-5-formamido-4-imidazolecarboxamide. 10-Formyltetrahydrofolate + 1-(5'-Phosphoribosyl)-5-amino-4-imidazolecarboxamide <=> Tetrahydrofolate + 1-(5'-Phosphoribosyl)-5-formamido-4-imidazolecarboxamide (R04560, EC 2.1.2.3). Catalysed by phosphoribosylaminoimidazolecarboxamide formyltransferase / IMP cyclohydrolase: CAK95_08470.
11. 1-(5'-Phosphoribosyl)-5-formamido-4-imidazolecarboxamide <=> IMP. IMP + H2O <=> 1-(5'-Phosphoribosyl)-5-formamido-4-imidazolecarboxamide (R01127, EC 3.5.4.10). Catalysed by phosphoribosylaminoimidazolecarboxamide formyltransferase / IMP cyclohydrolase: CAK95_08470.

Reaction sequence 6:
1. 5-Phospho-alpha-D-ribose 1-diphosphate <=> 1-(5-Phospho-D-ribosyl)-ATP. 1-(5-Phospho-D-ribosyl)-ATP + Diphosphate <=> ATP + 5-Phospho-alpha-D-ribose 1-diphosphate (R01071, EC 2.4.2.17). Catalysed by ATP phosphoribosyltransferase: CAK95_13220; ATP phosphoribosyltransferase regulatory subunit: CAK95_13225.
2. 1-(5-Phospho-D-ribosyl)-ATP <=> Phosphoribosyl-AMP. 1-(5-Phospho-D-ribosyl)-ATP + H2O <=> Phosphoribosyl-AMP + Diphosphate (R04035, EC 3.6.1.31). Catalysed by phosphoribosyl-ATP pyrophosphohydrolase: CAK95_04675, CAK95_08785.
3. Phosphoribosyl-AMP <=> 5-(5-Phospho-D-ribosylaminoformimino)-1-(5-phosphoribosyl)-imidazole-4-carboxamide. Phosphoribosyl-AMP + H2O <=> 5-(5-Phospho-D-ribosylaminoformimino)-1-(5-phosphoribosyl)-imidazole-4-carboxamide (R04037, EC 3.5.4.19). Catalysed by phosphoribosyl-AMP cyclohydrolase: CAK95_20805.
4. 5-(5-Phospho-D-ribosylaminoformimino)-1-(5-phosphoribosyl)-imidazole-4-carboxamide <=> N-(5'-Phospho-D-1'-ribulosylformimino)-5-amino-1-(5''-phospho-D-ribosyl)-4-imidazolecarboxamide (R04640, EC 5.3.1.16). Catalysed by phosphoribosylformimino-5-aminoimidazole carboxamide ribotide isomerase: CAK95_07970.
5. N-(5'-Phospho-D-1'-ribulosylformimino)-5-amino-1-(5''-phospho-D-ribosyl)-4-imidazolecarboxamide <=> D-erythro-1-(Imidazol-4-yl)glycerol 3-phosphate. N-(5'-Phospho-D-1'-ribulosylformimino)-5-amino-1-(5''-phospho-D-ribosyl)-4-imidazolecarboxamide + L-Glutamine <=> D-erythro-1-(Imidazol-4-yl)glycerol 3-phosphate + 1-(5'-Phosphoribosyl)-5-amino-4-imidazolecarboxamide + L-Glutamate (R04558, EC 4.3.2.10). Catalysed by imidazole glycerol-phosphate synthase subunit HisF: CAK95_07965; imidazole glycerol-phosphate synthase subunit HisH: CAK95_07975.
6. D-erythro-1-(Imidazol-4-yl)glycerol 3-phosphate <=> 3-(Imidazol-4-yl)-2-oxopropyl phosphate. D-erythro-1-(Imidazol-4-yl)glycerol 3-phosphate <=> 3-(Imidazol-4-yl)-2-oxopropyl phosphate + H2O (R03457, EC 4.2.1.19). Catalysed by imidazoleglycerol-phosphate dehydratase: CAK95_07985.
7. 3-(Imidazol-4-yl)-2-oxopropyl phosphate <=> L-Histidinol phosphate. L-Histidinol phosphate + 2-Oxoglutarate <=> 3-(Imidazol-4-yl)-2-oxopropyl phosphate + L-Glutamate (R03243, EC 2.6.1.9). Catalysed by histidinol-phosphate aminotransferase: CAK95_12130.
8. L-Histidinol phosphate <=> L-Histidinol. L-Histidinol phosphate + H2O <=> L-Histidinol + Orthophosphate (R03013, EC 3.1.3.15). Catalysed by histidinol-phosphatase: CAK95_16475.
9. L-Histidinol <=> L-Histidinal. L-Histidinol + NAD+ <=> L-Histidinal + NADH + H+ (R03012, EC 1.1.1.23). Catalysed by histidinol dehydrogenase: CAK95_11285.
10. L-Histidinal <=> L-Histidine. L-Histidinal + H2O + NAD+ <=> L-Histidine + NADH + H+ (R01163, EC 1.1.1.23). Catalysed by histidinol dehydrogenase: CAK95_11285.

Reaction sequence 7:
1. alpha-D-Glucose <=> alpha-D-Glucose 6-phosphate. ATP + alpha-D-Glucose <=> ADP + alpha-D-Glucose 6-phosphate (R01786, EC 2.7.1.2). Catalysed by glucokinase: CAK95_03790, CAK95_10230.
2. alpha-D-Glucose 6-phosphate <=> D-Fructose 6-phosphate (R13199, EC 5.3.1.9). Catalysed by glucose-6-phosphate isomerase: CAK95_13310.
3. D-Fructose 6-phosphate <=> D-Fructose 1,6-bisphosphate. ATP + D-Fructose 6-phosphate <=> ADP + D-Fructose 1,6-bisphosphate (R00756, EC 2.7.1.11). Catalysed by 6-phosphofructokinase 2: CAK95_03795.
4. D-Fructose 1,6-bisphosphate <=> Glycerone phosphate + D-Glyceraldehyde 3-phosphate (R01068, EC 4.1.2.13). Catalysed by fructose-bisphosphate aldolase, class I: CAK95_04145.

This pathway is Metabolic pathways - Pseudorhodoplanes sinuspersici.
KEGG pathway psin01100
Class: Pathway map
